De Novo Triacylglycerol Biosynthesis TG(a-25:0/21:0/14:0) (SMP0146883, PW148552)

Organism: Mus musculus
Category: Metabolite Pathway / Metabolic
Propagated by homology from PW039932

Summary:
A triglyceride (TG, triacylglycerol, TAG, or triacylglyceride) is an ester derived from glycerol and three fatty acids. Triglycerides are the main constituents of body fat in humans and other animals, as well as vegetable fat. They are also present in the blood to enable the bidirectional transference of adipose fat and blood glucose from the liver, and are a major component of human skin oils. (Wikipedia) De novo biosynthesis of triglycerides is also known as the phosphatidic acid pathway, and it is mainly associated with the liver and adipose tissue. All membrane-localized enzymes are coloured dark green in the image. First, dihydroxyacetone phosphate (or glycerone phosphate) from glycolysis is used by the cytosolic enzyme glycerol-3-phosphate dehydrogenase [NAD(+)] to synthesize sn-glycerol 3-phosphate. Second, the mitochondrial outer membrane enzyme glycerol-3-phosphate acyltransferase esterifies an acyl-group to the sn-1 position of sn-glycerol 3-phosphate to form 1-acyl-sn-glycerol 3-phosphate (lysophosphatidic acid or LPA). The next three steps are localized to the endoplasmic reticulum membrane. The enzyme 1-acyl-sn-glycerol-3-phosphate acyltransferase converts LPA into phosphatidic acid (1,2-diacyl-sn-glycerol 3-phosphate) by esterifying an acyl-group to the sn-2 position of the glycerol backbone. Next, magnesium-dependent phosphatidate phosphatase catalyzes the conversion of phosphatidic acid into diacylglycerol. Last, the enzyme diacylglycerol O-acyltransferase synthesizes triacylglycerol from diacylglycerol and a fatty acyl-CoA.

Reactions among these elements:
1. Dihydroxyacetone phosphate + NADH => Glycerol 3-phosphate + NAD; enzyme: Glycerol-3-phosphate dehydrogenase [NAD(+)], cytoplasmic (Gpd1)
2. Anteisopentacosanoyl-CoA + Glycerol 3-phosphate => Coenzyme A + LysoPA(a-25:0/0:0); enzyme: Glycerol-3-phosphate acyltransferase (Gpam)
3. LysoPA(a-25:0/0:0) + Heneicosanoyl-CoA => Coenzyme A + PA(a-25:0/21:0); enzyme: 1-Acyl-sn-glycerol-3-phosphate acyltransferase
4. PA(a-25:0/21:0) + Water => DG(a-25:0/21:0/0:0) + Phosphate; enzyme: Phosphatidate phosphatase
5. DG(a-25:0/21:0/0:0) + Tetradecanoyl-CoA  => TG(a-25:0/21:0/14:0) + Coenzyme A; enzyme: Diacylglycerol O-acyltransferase

Proteins:
Glycerol-3-phosphate dehydrogenase [NAD(+)], cytoplasmic (Gpd1, P13707)

Metabolites:
Anteisopentacosanoyl-CoA; Coenzyme A; DG(a-25:0/21:0/0:0); Dihydroxyacetone phosphate; Glycerol 3-phosphate; Heneicosanoyl-CoA; Hydrogen Ion; LysoPA(a-25:0/0:0); NAD; NADH; PA(a-25:0/21:0); Phosphate; Tetradecanoyl-CoA ; TG(a-25:0/21:0/14:0); Water

References:
PMID 3027100, PMID 3755721, PMID 3015943, PMID 1721057, PMID 16682971, PMID 16141072, PMID 9299423, PMID 14656967, PMID 15367102, PMID 11792863, PMID 11138012, PMID 9789033